Tetracycline biosynthesis in Hahella chejuensis (strain KCTC 2396)
Subsystem of Path2Models BMID000000141865, a genome-scale metabolic model of Hahella chejuensis (strain KCTC 2396). It holds 2 reactions and 5 genes.
The model assigns no subsystems; reactions are grouped by the KEGG pathway of their KEGG reaction, so a group may be only a fragment of its pathway. Arrows are two-way because the pipeline did not curate directions.

reaction | equation | compartment | EC | gene rule | PMID
MNXR59853_i: 4-keto-anhydrotetracycline:FADH2 oxidoreductase (7-halogenating) | 2 H2O + FAD + 4-Dedimethylamine-4-oxo-anhydro-7-Cl-tetracycline ⇌ H(+) + FADH2 + dioxygen + Cl(-) + 4-Dedimethylamino-4-oxo-anhydrotetracycline | intracellular | 1.14.14.- | HCH_02500 | -
MNXR358_i: Acetyl-CoA:carbon-dioxide ligase (ADP-forming) | H(+) + malonyl-CoA(5-) + ADP + phosphate ⇌ acetyl-CoA(4-) + ATP + bicarbonate | intracellular | 6.4.1.2 | HCH_01862 or HCH_02438 or HCH_06005 or HCH_06006 | -